EMBL GEMs Clostridium phoceensis GD3: Fatty acid activation
Organism: Clostridium phoceensis GD3
3 reactions and 1 gene.
The model file names no subsystems; reactions are grouped by the subsystem or pathway that their identifiers have in BiGG, VMH, KEGG or MetaCyc, so a group may be only a fragment of its pathway.

reaction | equation | compartment | EC | gene rule | PMID
Fatty acid  CoA ligase  hexadecanoate | ATP + CoA + Hexadecanoate (n-C16:0) -> AMP + Palmitoyl-CoA (n-C16:0CoA) + Diphosphate | cytosol | 6.2.1.3 | WP_050624984.1 | -
Fatty acid  CoA ligase  hexadecenoate | ATP + CoA + Hexadecenoate (n-C16:1) -> AMP + Hexadecenoyl-CoA (n-C16:1CoA) + Diphosphate | cytosol | - | WP_050624984.1 | -
Fatty acid  CoA ligase  octadecenoate | ATP + CoA + Octadecenoate (n-C18:1) -> AMP + Octadecenoyl-CoA (n-C18:1CoA) + Diphosphate | cytosol | - | WP_050624984.1 | -